Core_model_1_0_0_alpha (Subasree514/Flux_Simulations): L-alanine degradation II (to D-lactate)
Organism: an organism or community that the file does not name
4 reactions.

1. ALANINE-AMINOTRANSFERASE-RXN:Alanine aminotransferase (ALANINE_AMINOTRANSFERASE_RXN_c), EC 2.6.1.2
   2-KETOGLUTARATE + L-ALPHA-ALANINE ⇌ L-Glutamate + Pyruvate  (cytoplasm)

2. ALANINE-AMINOTRANSFERASE-RXN:Alanine aminotransferase (ALANINE_AMINOTRANSFERASE_RXN_x), EC 2.6.1.2
   L-ALPHA-ALANINE + 2-KETOGLUTARATE ⇌ L-Glutamate + Pyruvate  (peroxisome)

3. ALANINE-AMINOTRANSFERASE-RXN:Alanine aminotransferase (ALANINE_AMINOTRANSFERASE_RXN_m), EC 2.6.1.2
   2-KETOGLUTARATE + L-ALPHA-ALANINE ⇌ Pyruvate + L-Glutamate  (mitochondrion)

4. GLUTAMATE-DEHYDROGENASE-RXN:Glutamate dehydrogenase (GLUTAMATE_DEHYDROGENASE_RXN_m), EC 1.4.1.2
   L-Glutamate + NAD + H2O → H+ + 2-KETOGLUTARATE + NH3 + NADH  (mitochondrion)